Path2Models BMID000000141668: Terpenoid backbone biosynthesis
Organism: Cellulophaga algicola (strain DSM 14237 / IC166 / ACAM 630)
14 reactions and 17 genes.
The model assigns no subsystems; reactions are grouped by the KEGG pathway of their KEGG reaction, so a group may be only a fragment of its pathway. Arrows are two-way because the pipeline did not curate directions.

reaction | equation | compartment | EC | gene rule | PMID
MNXR341_i: Acetyl-CoA:acetyl-CoA C-acetyltransferase | CoA + acetoacetyl-CoA(4-) <-> 2 acetyl-CoA(4-) | intracellular | 2.3.1.16, 2.3.1.9 | Celal_2932 | -
MNXR1819_i: 1-Deoxy-D-xylulose-5-phosphate pyruvate-lyase (carboxylating) | H(+) + pyruvate + D-glyceraldehyde 3-phosphate <-> CO(2) + 1-deoxy-D-xylulose 5-phosphate(2-) | intracellular | 2.2.1.7 | Celal_1759 or MetaCyc_GHJ1_865_MONOMER or MetaCyc_GHJ1_1782_MONOMER | -
MNXR55296_i: ATP:(R)-5-diphosphomevalonate carboxy-lyase (adding ATP; isopentenyl-diphosphate-forming) | H(+) + CO(2) + ADP + Isopentenyl diphosphate + phosphate <-> ATP + (R)-Mevalonate-5-diphosphate | intracellular | 4.1.1.33 | Celal_0972 | -
MNXR3507_i: ATP:(R)-mevalonate 5-phosphotransferase | H(+) + (R)-5-phosphonatomevalonate(3-) + ADP <-> ATP + (R)-mevalonate | intracellular | 2.7.1.36 | Celal_0971 | -
MNXR14942_i: (R)-Mevalonate:NAD+ oxidoreductase (CoA-acetylating) | 2 H(+) + 2 NADH(2-) + (3S)-3-hydroxy-3-methylglutaryl-CoA(5-) <-> CoA + (R)-mevalonate + 2 NAD(+) | intracellular | 1.1.1.88 | Celal_0919 or MetaCyc_GHJ1_934_MONOMER | -
MNXR2981_i: (R)-Mevalonate:NADP+ oxidoreductase (CoA acylating) | 2 H(+) + (3S)-3-hydroxy-3-methylglutaryl-CoA(5-) + 2 NADPH <-> CoA + (R)-mevalonate + 2 NADP(+) | intracellular | 1.1.1.34 | Celal_0919 | -
MNXR55657_i: Isopentenyl-diphosphate delta3-delta2-isomerase | Dimethylallyl diphosphate <-> Isopentenyl diphosphate | intracellular | 5.3.3.2 | Celal_2391 or MetaCyc_GHJ1_2428_MONOMER | -
MNXR55238_i: GPPSYN-RXN | Dimethylallyl diphosphate + Isopentenyl diphosphate <-> Geranyl diphosphate + diphosphate(3-) | intracellular | 2.5.1.1, 2.5.1.10, 2.5.1.29 | Celal_1770 or MetaCyc_GHJ1_1793_MONOMER | -
MNXR55607_i: Geranyl-diphosphate:isopentenyl-diphosphate geranyltrans-transferase | Geranyl diphosphate + Isopentenyl diphosphate <-> diphosphate(3-) + Farnesyl diphosphate | intracellular | 2.5.1.1, 2.5.1.10, 2.5.1.29 | Celal_1770 or MetaCyc_GHJ1_1793_MONOMER | -
MNXR55990_i: (2E,6E)-farnesyl-diphosphate:isopentenyl-diphosphate cistransferase (adding 8 isopentenyl units) | Farnesyl diphosphate + 8 Isopentenyl diphosphate <-> 8 diphosphate(3-) + Undecaprenyl diphosphate | intracellular | 2.5.1.31 | Celal_2135 or MetaCyc_GHJ1_2166_MONOMER | -
MNXR55435_i: trans,trans-Farnesyl-diphosphate:isopentenyl-diphosphate farnesyltranstransferase | Farnesyl diphosphate + Isopentenyl diphosphate <-> diphosphate(3-) + Geranylgeranyl diphosphate | intracellular | 2.5.1.29 | Celal_1770 | -
MNXR55805_i: (2E,6E)-farnesyl-diphosphate:isopentenyl-diphosphate farnesyltranstransferase (adding 5 isopentenyl units) | Farnesyl diphosphate + 5 Isopentenyl diphosphate <-> 5 diphosphate(3-) + all-trans-Octaprenyl diphosphate | intracellular | 2.5.1.90 | Celal_2193 | -
MNXR57009_i: (2E,6E)-farnesyl-diphosphate:isopentenyl-diphosphate farnesyltranstransferase (adding 4 isopentenyl units) | Farnesyl diphosphate + 4 Isopentenyl diphosphate <-> 4 diphosphate(3-) + all-trans-Heptaprenyl diphosphate | intracellular | 2.5.1.30 | MetaCyc_GHJ1_2224_MONOMER | -
MNXR61243_i: CAAX protease | H2O + S-Farnesyl protein <-> a peptide + Protein C-terminal S-farnesyl-L-cysteine | intracellular | 3.4.22.-, 3.4.24.84 | Celal_2738 | -

Genes: Celal_2932, Celal_1759, MetaCyc_GHJ1_865_MONOMER, MetaCyc_GHJ1_1782_MONOMER, Celal_0971, Celal_0919, MetaCyc_GHJ1_934_MONOMER, Celal_2391, MetaCyc_GHJ1_2428_MONOMER, Celal_0972, Celal_1770, MetaCyc_GHJ1_1793_MONOMER, Celal_2135, MetaCyc_GHJ1_2166_MONOMER, Celal_2193, Celal_2738, MetaCyc_GHJ1_2224_MONOMER